# Cardiolipin Biosynthesis CL(14:0/14:0/20:0/22:0) (SMP0096281, PW097304)

Organism: Drosophila melanogaster
Category: Metabolite Pathway / Metabolic

## Description
Cardiolipin (CL) is an important component of the inner mitochondrial membrane where it constitutes about 20% of the total lipid composition. It is essential for the optimal function of numerous enzymes that are involved in mitochondrial energy metabolism (Wikipedia). Cardiolipin biosynthesis occurs mainly in the mitochondria, but there also exists an alternative synthesis route for CDP-diacylglycerol that takes place in the endoplasmic reticulum. This second route may supplement this pathway. All membrane-localized enzymes are coloured dark green in the image. First, dihydroxyacetone phosphate (or glycerone phosphate) from glycolysis is used by the cytosolic enzyme glycerol-3-phosphate dehydrogenase [NAD(+)] to synthesize sn-glycerol 3-phosphate. Second, the mitochondrial outer membrane enzyme glycerol-3-phosphate acyltransferase esterifies an acyl-group to the sn-1 position of sn-glycerol 3-phosphate to form 1-acyl-sn-glycerol 3-phosphate (lysophosphatidic acid or LPA). Third, the enzyme 1-acyl-sn-glycerol-3-phosphate acyltransferase converts LPA into phosphatidic acid (PA or 1,2-diacyl-sn-glycerol 3-phosphate) by esterifying an acyl-group to the sn-2 position of the glycerol backbone. PA is then transferred to the inner mitochondrial membrane to continue cardiolipin synthesis. Fourth, magnesium-dependent phosphatidate cytidylyltransferase catalyzes the conversion of PA into CDP-diacylglycerol. Fifth, CDP-diacylglycerol--glycerol-3-phosphate 3-phosphatidyltransferase synthesizes phosphatidylglycerophosphate (PGP). Sixth, phosphatidylglycerophosphatase and protein-tyrosine phosphatase dephosphorylates PGP to form phosphatidylglycerol (PG). Last, cardiolipin synthase catalyzes the synthesis of cardiolipin by transferring a phosphatidyl group from a second CDP-diacylglycerol to PG. It requires a divalent metal cation cofactor.

## Proteins
Phosphatidate cytidylyltransferase (CdsA-RA, B6IDT4); BcDNA.GH07066 (mino, Q9Y137); 1-acyl-sn-glycerol-3-phosphate acyltransferase (Agpat1, Q9VYJ4); Glycerol-3-phosphate dehydrogenase [NAD(+)], cytoplasmic (Gpdh, Q9VML0); CDP-diacylglycerol--glycerol-3-phosphate 3-phosphatidyltransferase (PL D, Q9VE36); Phosphatidylglycerophosphatase and protein-tyrosine phosphatase 1 (PTPMT1, Q9VCI6); Probable cardiolipin synthase (CMP-forming) (CLS, Q9VBN4)

## Metabolites
CDP-DG(14:0/14:0); CDP-DG(20:0/22:0); CL(14:0/14:0/20:0/22:0); Coenzyme A; Cytidine monophosphate; Cytidine triphosphate; Dihydroxyacetone phosphate; Glycerol 3-phosphate; Hydrogen Ion; LPA(14:0/0:0); NAD; NADH; PA(14:0/14:0); PG(14:0/14:0); PGP(14:0/14:0); Phosphate; Pyrophosphate; Tetradecanoyl-CoA; Water

## Reactions
1. NADH + Dihydroxyacetone phosphate + Hydrogen Ion => NAD + Glycerol 3-phosphate; catalyst: Glycerol-3-phosphate dehydrogenase [NAD(+)], cytoplasmic (Gpdh)
2. Tetradecanoyl-CoA + Glycerol 3-phosphate => Coenzyme A + LPA(14:0/0:0); catalyst: BcDNA.GH07066 (mino)
3. LPA(14:0/0:0) + Tetradecanoyl-CoA => Coenzyme A + PA(14:0/14:0); catalyst: 1-acyl-sn-glycerol-3-phosphate acyltransferase (Agpat1)
4. Transport: PA(14:0/14:0) [Mitochondrial Outer Membrane] => PA(14:0/14:0) [Mitochondrial Inner Membrane]
5. PA(14:0/14:0) + Cytidine triphosphate => CDP-DG(14:0/14:0) + Pyrophosphate; catalyst: Phosphatidate cytidylyltransferase (CdsA-RA); EC 2.7.7.41
6. CDP-DG(14:0/14:0) + Glycerol 3-phosphate => Cytidine monophosphate + PGP(14:0/14:0); catalyst: CDP-diacylglycerol--glycerol-3-phosphate 3-phosphatidyltransferase (PL D); EC 2.7.8.5
7. Water + PGP(14:0/14:0) => PG(14:0/14:0) + Phosphate; catalyst: Phosphatidylglycerophosphatase and protein-tyrosine phosphatase 1 (PTPMT1)
8. PG(14:0/14:0) + CDP-DG(20:0/22:0) => Cytidine monophosphate + CL(14:0/14:0/20:0/22:0); catalyst: Probable cardiolipin synthase (CMP-forming) (CLS)

## Linked pathways
Glycolysis via Dihydroxyacetone phosphate

## References
PMID 21676256, PMID 22409430, PMID 21985965, PMID 10731132, PMID 12537568, PMID 12537572